Folate Metabolism in Homo sapiens
Subsystem of Generic genome-scale metabolic model of Homo sapiens (vttresearch/Comp2GPR), a genome-scale metabolic model of Homo sapiens. It holds 51 reactions and 16 genes.
The model file names no subsystems; reactions are grouped by the subsystem or pathway that their identifiers have in BiGG, VMH, KEGG or MetaCyc, so a group may be only a fragment of its pathway.

reaction | equation | compartment | EC | gene rule | PMID
MAR01532: (2E,6E)-farnesyl diphosphate synthase (dimethylallyl-PP) | dimethylallyl-PP + farnesyl-PP -> PPi + trans,trans,cis-geranyl-geranyl-pp | cytosol | 2.5.1.10 | GGPS1 or FDPS | 9741684, 9054372
MAR04340: Formate:tetrahydrofolate ligase (ADP-forming) | ATP + formate + THF -> 10-formyl-THF + ADP + Pi | mitochondria | 3.5.4.9, 6.3.4.3 | MTHFD2 or MTHFD1L or MTHFD2L | 12024029, 16171773, 3053686
MAR04505: 5,10-Methenyltetrahydrofolate 5-hydrolase (decyclizing) | 10-formyl-THF + H+ <-> 5,10-methenyl-THF + H2O | mitochondria | 3.5.4.9 | MTHFD2 or MTHFD1L or MTHFD2L | 12937168, 16171773, 3053686
MAR04440: 5,10-methylenetetrahydrofolate:NAD+ oxidoreductase | 5,10-methenyl-THF + NADH <-> 5,10-methylene-THF + NAD+ | mitochondria | 1.5.1.15 | MTHFD2 or MTHFD2L | 12024029, 1392622, 16171773, 3258307, 8218174
MAR04444: 5,10-methylenetetrahydrofolate:NADP+ oxidoreductase | 5,10-methenyl-THF + NADPH <-> 5,10-methylene-THF + NADP+ | mitochondria | 1.5.1.5 | MTHFD2 or MTHFD1 or MTHFD1L | 12937168, 14597174, 15033905, 16171773, 23838, 3053686, 8218174
MAR07909: 10-Formyltetrahydrofolate:L-glutamate ligase (ADP-forming) | 10-formyl-THF + 4 ATP + 4 glutamate -> 10-formyl-THF-glu(5) + 4 ADP + 4 H+ + 4 Pi | mitochondria | 6.3.2.17 | FPGS | -
MAR07911: folylpolyglutamate synthase (10-formyl-THF-glu(5)) | 10-formyl-THF-glu(5) + ATP + glutamate -> 10-formyl-THF-glu(6) + ADP + H+ + Pi | mitochondria | 6.3.2.17 | FPGS | -
MAR04655: dihydrofolate:NADP+ oxidoreductase | folate + NADPH <-> dihydrofolate + NADP+ | cytosol | 1.5.1.3 | DHFR2 or DHFR | 15153070, 16171773, 1631094, 4396284, 6882460, 962851
MAR08105: folylpolyglutamate synthase (dihydrofolate) | 4 ATP + dihydrofolate + 4 glutamate -> 4 ADP + 4 H+ + pentaglutamyl-folate(DHF) + 4 Pi | cytosol | 6.3.2.17 | FPGS | -
MAR08106: folylpolyglutamate synthase (glutamate) | ATP + glutamate + pentaglutamyl-folate(DHF) -> ADP + H+ + hexaglutamyl-folate(DHF) + Pi | cytosol | 6.3.2.17 | FPGS | -
MAR08107: folylpolyglutamate synthase (glutamate) | ATP + glutamate + hexaglutamyl-folate(DHF) -> ADP + H+ + heptaglutamyl-folate(DHF) + Pi | cytosol | 6.3.2.17 | FPGS | -
MAR07922: gamma-glutamyl hydrolase (10-formyl-THF-glu(7)) | 10-formyl-THF-glu(7) + H2O -> 10-formyl-THF-glu(6) + glutamate | extracellular | 3.4.19.9 | GGH | -
MAR07921: gamma-glutamyl hydrolase (10-formyl-THF-glu(6)) | 10-formyl-THF-glu(6) + H2O -> 10-formyl-THF-glu(5) + glutamate | extracellular | 3.4.19.9 | GGH | -
MAR07920: gamma-glutamyl hydrolase (10-formyl-THF-glu(5)) | 10-formyl-THF-glu(5) + 4 H2O -> 10-formyl-THF + 4 glutamate | extracellular | 3.4.19.9 | GGH | -
MAR07925: gamma-glutamyl hydrolase (10-formyl-THF-glu(7)) | 10-formyl-THF-glu(7) + H2O -> 10-formyl-THF-glu(6) + glutamate | lysosome | 3.4.19.9 | GGH | -
MAR07919: gamma-glutamyl hydrolase (10-formyl-THF-glu(6)) | 10-formyl-THF-glu(6) + H2O -> 10-formyl-THF-glu(5) + glutamate | lysosome | 3.4.19.9 | GGH | -
MAR07916: gamma-glutamyl hydrolase (10-formyl-THF-glu(5)) | 10-formyl-THF-glu(5) + 4 H2O -> 10-formyl-THF + 4 glutamate | lysosome | 3.4.19.9 | GGH | -
MAR08112: folylpolyglutamate synthase (dihydrofolate) | 4 ATP + dihydrofolate + 4 glutamate -> 4 ADP + 4 H+ + pentaglutamyl-folate(DHF) + 4 Pi | mitochondria | 6.3.2.17 | FPGS | -
MAR08113: folylpolyglutamate synthase (glutamate) | ATP + glutamate + pentaglutamyl-folate(DHF) -> ADP + H+ + hexaglutamyl-folate(DHF) + Pi | mitochondria | 6.3.2.17 | FPGS | -
MAR08114: folylpolyglutamate synthase (glutamate) | ATP + glutamate + hexaglutamyl-folate(DHF) -> ADP + H+ + heptaglutamyl-folate(DHF) + Pi | mitochondria | 6.3.2.17 | FPGS | -
MAR08116: folylpolyglutamate synthase (glutamate) | ATP + glutamate + pentaglutamyl-folate(THF) -> ADP + H+ + hexaglutamyl-folate(THF) + Pi | mitochondria | 6.3.2.17 | FPGS | -
MAR08117: folylpolyglutamate synthase (glutamate) | ATP + glutamate + hexaglutamyl-folate(THF) -> ADP + H+ + heptaglutamyl-folate(THF) + Pi | mitochondria | 6.3.2.17 | FPGS | -
MAR08139: gamma-glutamyl hydrolase (heptaglutamyl-folate(DHF)) | H2O + heptaglutamyl-folate(DHF) -> glutamate + hexaglutamyl-folate(DHF) | extracellular | 3.4.19.9 | GGH | -
MAR08135: gamma-glutamyl hydrolase (hexaglutamyl-folate(DHF)) | H2O + hexaglutamyl-folate(DHF) -> glutamate + pentaglutamyl-folate(DHF) | extracellular | 3.4.19.9 | GGH | -
MAR08129: gamma-glutamyl hydrolase (pentaglutamyl-folate(DHF)) | 4 H2O + pentaglutamyl-folate(DHF) -> dihydrofolate + 4 glutamate | extracellular | 3.4.19.9 | GGH | -
MAR08140: gamma-glutamyl hydrolase (heptaglutamyl-folate(DHF)) | H2O + heptaglutamyl-folate(DHF) -> glutamate + hexaglutamyl-folate(DHF) | lysosome | 3.4.19.9 | GGH | -
MAR08136: gamma-glutamyl hydrolase (hexaglutamyl-folate(DHF)) | H2O + hexaglutamyl-folate(DHF) -> glutamate + pentaglutamyl-folate(DHF) | lysosome | 3.4.19.9 | GGH | -
MAR08130: gamma-glutamyl hydrolase (pentaglutamyl-folate(DHF)) | 4 H2O + pentaglutamyl-folate(DHF) -> dihydrofolate + 4 glutamate | lysosome | 3.4.19.9 | GGH | -
MAR08141: gamma-glutamyl hydrolase (heptaglutamyl-folate(THF)) | H2O + heptaglutamyl-folate(THF) -> glutamate + hexaglutamyl-folate(THF) | extracellular | 3.4.19.9 | GGH | -
MAR08137: gamma-glutamyl hydrolase (hexaglutamyl-folate(THF)) | H2O + hexaglutamyl-folate(THF) -> glutamate + pentaglutamyl-folate(THF) | extracellular | 3.4.19.9 | GGH | -
MAR08132: tetrahydropteroyl-poly-gamma-glutamate gamma-glutamylhydrolase | 4 H2O + pentaglutamyl-folate(THF) -> 4 glutamate + THF | extracellular | 3.4.19.9 | GGH | -
MAR08142: gamma-glutamyl hydrolase (heptaglutamyl-folate(THF)) | H2O + heptaglutamyl-folate(THF) -> glutamate + hexaglutamyl-folate(THF) | lysosome | 3.4.19.9 | GGH | -
MAR08138: gamma-glutamyl hydrolase (hexaglutamyl-folate(THF)) | H2O + hexaglutamyl-folate(THF) -> glutamate + pentaglutamyl-folate(THF) | lysosome | 3.4.19.9 | GGH | -
MAR08133: tetrahydropteroyl-poly-gamma-glutamate gamma-glutamylhydrolase | 4 H2O + pentaglutamyl-folate(THF) -> 4 glutamate + THF | lysosome | 3.4.19.9 | GGH | -
MAR08143: 5-Formyltetrahydrofolate cyclo-ligase (ADP-forming) | 5-formyl-THF + ATP -> 5,10-methenyl-THF + ADP + Pi | cytosol | 6.3.3.2 | MTHFS | -
MAR03929: 5-Formiminotetrahydrofolate ammonia-lyase (cyclizing) | 5,10-methenyl-THF + NH3 <-> 5-formiminotetrahydrofolate + H+ | cytosol | 4.3.1.4 | FTCD | 10673422, 10773664, 14697341, 15272307, 7050870
MAR04442: 5,10-methylenetetrahydrofolate:NADP+ oxidoreductase | 5,10-methenyl-THF + NADPH <-> 5,10-methylene-THF + NADP+ | cytosol | 1.5.1.5 | MTHFD1 | 12937168, 14597174, 15033905, 16171773, 23838, 3053686, 8218174
MAR04446: 5-methyltetrahydrofolate:NADP+ oxidoreductase | 5,10-methylene-THF + 2 H+ + NADPH -> 5-methyl-THF + NADP+ | cytosol | 1.5.1.20 | MTHFR | 7920641
MAR08144: 5,10-methylenetetrahydrofolate:NAD+ oxidoreductase | 5,10-methenyl-THF + NADH <-> 5,10-methylene-THF + NAD+ | cytosol | 1.5.1.5 | MTHFD1 | -
MAR04503: 5,10-Methenyltetrahydrofolate 5-hydrolase (decyclizing) | 10-formyl-THF + H+ <-> 5,10-methenyl-THF + H2O | cytosol | 3.5.4.9 | MTHFD1 | 12937168, 16171773, 3053686
MAR08871: transport of formate (cytosol to nucleus) | formate [cytosol] <-> formate [nucleus] | several | - | - | -
MAR08872: transport of fructose (cytosol to extracellular) | fructose [extracellular] + Na+ [extracellular] -> fructose [cytosol] + Na+ [cytosol] | several | - | SLC5A9 | -
MAR08878: transport of globoside (cytosol to extracellular) | globoside [cytosol] <-> globoside [extracellular] | several | - | - | -
MAR04336: 10-formyltetrahydrofolate:NADP+ oxidoreductase | 10-formyl-THF + H2O + NADP+ -> CO2 + H+ + NADPH + THF | cytosol | 1.5.1.6 | ALDH1L2 or ALDH1L1 | 10204077, 12065246, 2733692, 3196754
MAR04338: Formate:tetrahydrofolate ligase (ADP-forming) | ATP + formate + THF -> 10-formyl-THF + ADP + Pi | cytosol | 3.5.4.9, 6.3.4.3 | MTHFD1 | 12024029, 16171773, 3053686
MAR07908: 10-Formyltetrahydrofolate:L-glutamate ligase (ADP-forming) | 10-formyl-THF + 4 ATP + 4 glutamate -> 10-formyl-THF-glu(5) + 4 ADP + 4 H+ + 4 Pi | cytosol | 6.3.2.17 | FPGS | -
MAR07910: folylpolyglutamate synthase (10-formyl-THF-glu(5)) | 10-formyl-THF-glu(5) + ATP + glutamate -> 10-formyl-THF-glu(6) + ADP + H+ + Pi | cytosol | 6.3.2.17 | FPGS | -
MAR07912: folylpolyglutamate synthase (10-formyl-THF-glu(6)) | 10-formyl-THF-glu(6) + ATP + glutamate -> 10-formyl-THF-glu(7) + ADP + H+ + Pi | cytosol | 6.3.2.17 | FPGS | -
MAR08108: folylpolyglutamate synthase (glutamate) | 4 ATP + 4 glutamate + THF -> 4 ADP + 4 H+ + pentaglutamyl-folate(THF) + 4 Pi | cytosol | 6.3.2.17 | FPGS | -
MAR08109: folylpolyglutamate synthase (glutamate) | ATP + glutamate + pentaglutamyl-folate(THF) -> ADP + H+ + hexaglutamyl-folate(THF) + Pi | cytosol | 6.3.2.17 | FPGS | -
MAR08110: folylpolyglutamate synthase (glutamate) | ATP + glutamate + hexaglutamyl-folate(THF) -> ADP + H+ + heptaglutamyl-folate(THF) + Pi | cytosol | 6.3.2.17 | FPGS | -

Genes: GGPS1, FDPS, FTCD, ALDH1L2, ALDH1L1, MTHFD1, MTHFD2, MTHFD1L, MTHFD2L, MTHFR, DHFR2, DHFR, FPGS, GGH, MTHFS, SLC5A9